Transport reactions in Homo sapiens (part 21 of 22)
Subsystem of Generic genome-scale metabolic model of Homo sapiens (QuantitativeBiology/ai-hackathon-humangem), a genome-scale metabolic model of Homo sapiens. It holds 4018 reactions and 538 genes.

3697. transport of Ca2+ and K+ (cytosol to extracellular)
   Ca2+ [cytosol] + K+ [cytosol] + 4 Na+ [extracellular] => Ca2+ [extracellular] + K+ [extracellular] + 4 Na+ [cytosol]
   Genes: SLC24A1 or SLC24A4 or SLC24A2 or SLC24A3 or SLC24A5

3698. transport of Ca2+ and Na+ (cytosol to extracellular)
   Ca2+ [cytosol] + 4 Na+ [extracellular] + NH3 [cytosol] => Ca2+ [extracellular] + 4 Na+ [cytosol] + NH3 [extracellular]
   Genes: SLC24A1 or SLC24A2

3699. transport of Li+ (cytosol to extracellular)
   Ca2+ [cytosol] + 4 Li+ [extracellular] => Ca2+ [extracellular] + 4 Li+ [cytosol]
   Genes: SLC8B1

3700. transport of Ca2+ (cytosol to endoplasmic reticulum), SERCA, EC 7.2.2.10
   ATP [cytosol] + 2 Ca2+ [cytosol] + H2O [cytosol] => ADP [cytosol] + 2 Ca2+ [endoplasmic reticulum] + H+ [cytosol] + Pi [cytosol]
   Genes: ATP2A1 or ATP2A2 or ATP2A3
   Evidence: PMID 15189143, 7876199

3701. transport of Ca2+ (endoplasmic reticulum to cytosol)
   Ca2+ [endoplasmic reticulum] => Ca2+ [cytosol]
   Genes: ITPR1 or ITPR2 or ITPR3 or RYR1 or RYR2 or RYR3 or TMCO1
   Evidence: PMID 25555684, 27212239

3702. transport of Ca2+ (cytosol to Golgi apparatus), SERCA, EC 7.2.2.10
   ATP [cytosol] + 2 Ca2+ [cytosol] + H2O [cytosol] => ADP [cytosol] + 2 Ca2+ [Golgi apparatus] + H+ [cytosol] + Pi [cytosol]
   Genes: ATP2A1 or ATP2A2 or ATP2A3
   Evidence: PMID 15590060, 20439740

3703. transport of Ca2+ (Golgi apparatus to cytosol)
   Ca2+ [Golgi apparatus] => Ca2+ [cytosol]
   Genes: ITPR1 or ITPR2 or ITPR3 or RYR1 or RYR2 or RYR3
   Evidence: PMID 9736609, 20439740

3704. transport of Ca2+ (cytosol to Golgi apparatus), SPCA, EC 7.2.2.10
   ATP [cytosol] + Ca2+ [cytosol] + H2O [cytosol] => ADP [cytosol] + Ca2+ [Golgi apparatus] + H+ [cytosol] + Pi [cytosol]
   Genes: ATP2C1 or ATP2C2
   Evidence: PMID 15590060, 15831496, 20439740

3705. Cholesterol Intracellular Transport
   cholesterol [endoplasmic reticulum] <=> cholesterol [mitochondria]
   Evidence: PMID 12370263, 12770731

3706. transport of cholesterol (cytosol to mitochondria)
   cholesterol [cytosol] <=> cholesterol [mitochondria]

3707. transport of cholesterol (lysosome to mitochondria)
   cholesterol [lysosome] <=> cholesterol [mitochondria]
   Genes: STARD3

3708. transport of glycerol (cytosol to extracellular)
   glycerol [cytosol] <=> glycerol [extracellular]
   Genes: AQP7 or AQP3
   Evidence: PMID 9124577

3709. Water And Glycerol Transport by Aqp
   glycerol [extracellular] + H2O [extracellular] <=> glycerol [cytosol] + H2O [cytosol]
   Genes: AQP9 or AQP10 or AQP7 or AQP3

3710. transport of glycerol (cytosol to mitochondria)
   glycerol [cytosol] <=> glycerol [mitochondria]
   Evidence: PMID 9124577

3711. transport of PE-LD pool (cytosol to extracellular)
   ATP [cytosol] + H2O [cytosol] + PE-LD pool [cytosol] => ADP [cytosol] + H+ [cytosol] + PE-LD pool [extracellular] + Pi [cytosol]
   Evidence: PMID 12663868, 16622704, 17404808

3712. Phosphatidylethanolamine Flippase, EC 7.6.2.1
   ATP [cytosol] + H2O [cytosol] + PE-LD pool [extracellular] => ADP [cytosol] + H+ [cytosol] + PE-LD pool [cytosol] + Pi [cytosol]
   Genes: ABCB4 or ATP8A1 or ATP10A
   Evidence: PMID 10198212, 10856717, 11353404

3713. Phosphatidylethanolamine Flippase, EC 7.6.2.1
   ATP [cytosol] + H2O [cytosol] + PE-LD pool [cytosol] => ADP [cytosol] + H+ [cytosol] + PE-LD pool [mitochondria] + Pi [cytosol]
   Genes: ATP8A1 or ATP10A
   Evidence: PMID 10198212, 10856717, 11353404

3714. transport of PE-LD pool (cytosol to mitochondria)
   PE-LD pool [cytosol] <=> PE-LD pool [mitochondria]

3715. Phosphatidylethanolamine Transport, EC 2.3.1.12
   PE-LD pool [extracellular] <=> PE-LD pool [cytosol]
   Evidence: PMID 11591435, 12814641, 15599942, 1679347, 7487879, 8188243

3716. transport of PE-LD pool (cytosol to Golgi apparatus)
   PE-LD pool [cytosol] <=> PE-LD pool [Golgi apparatus]

3717. Transport of Iron (Fe2+), Mitochondrial
   Fe2+ [cytosol] + H+ [inner mitochondria] => Fe2+ [mitochondria] + H+ [mitochondria]
   Evidence: PMID 10383398, 12755454

3718. transport of leukotriene E4 (cytosol to extracellular)
   leukotriene E4 [cytosol] <=> leukotriene E4 [extracellular]
   Genes: SLC22A10
   Evidence: PMID 12883891, 12856180, 11023036, 1554704, 18021224, 4553030, 793184, 8725559, 8781017, 12739169

3719. transport of leukotriene E4 (cytosol to nucleus)
   leukotriene E4 [cytosol] <=> leukotriene E4 [nucleus]

3720. transport of leukotriene A4 (cytosol to nucleus)
   leukotriene A4 [cytosol] <=> leukotriene A4 [nucleus]

3721. transport of leukotriene B4 (cytosol to peroxisome)
   leukotriene B4 [cytosol] <=> leukotriene B4 [peroxisome]

3722. transport of leukotriene E4 (cytosol to peroxisome)
   leukotriene E4 [cytosol] => leukotriene E4 [peroxisome]

3723. Transport of Thromboxane B2
   thromboxane B2 [cytosol] <=> thromboxane B2 [endoplasmic reticulum]

3724. transport of cholesterol (cytosol to endoplasmic reticulum)
   cholesterol [cytosol] <=> cholesterol [endoplasmic reticulum]

3725. transport of cholesterol (cytosol to endoplasmic reticulum)
   ATP [endoplasmic reticulum] + cholesterol [endoplasmic reticulum] + H2O [endoplasmic reticulum] => ADP [endoplasmic reticulum] + cholesterol [cytosol] + H+ [endoplasmic reticulum] + Pi [endoplasmic reticulum]
   Evidence: PMID 15209530

3726. transport of cholesterol (cytosol to extracellular)
   ATP [cytosol] + cholesterol [cytosol] + H2O [cytosol] => ADP [cytosol] + cholesterol [extracellular] + H+ [cytosol] + Pi [cytosol]
   Genes: (ABCG5 and ABCG8) or ABCA1 or ABCG1
   Evidence: PMID 12663868, 16622704, 17404808

3727. transport of cholesterol (cytosol to Golgi apparatus)
   cholesterol [cytosol] <=> cholesterol [Golgi apparatus]
   Genes: HDLBP or NPC1

3728. transport of cholesterol (cytosol to Golgi apparatus)
   ATP [cytosol] + cholesterol [Golgi apparatus] + H2O [cytosol] => ADP [cytosol] + cholesterol [cytosol] + H+ [cytosol] + Pi [cytosol]
   Genes: ABCA1

3729. transport of cholesterol (cytosol to lysosome)
   cholesterol [cytosol] <=> cholesterol [lysosome]
   Genes: HDLBP or NPC1

3730. transport of cholesterol (lysosome to endoplasmic reticulum)
   cholesterol [lysosome] <=> cholesterol [endoplasmic reticulum]

3731. ATP-Binding Cassette (ABC) Tcdb:3.A.1.204.5
   ATP [endoplasmic reticulum] + cholesterol [endoplasmic reticulum] + H2O [endoplasmic reticulum] => ADP [endoplasmic reticulum] + cholesterol [extracellular] + H+ [endoplasmic reticulum] + Pi [endoplasmic reticulum]
   Genes: ABCG5 and ABCG8
   Evidence: PMID 15209530

3732. 3'-phosphoadenylyl-sulfate:cholesterol sulfotransferase, EC 2.8.2.2
   cholesterol + PAPS => cholesterol-sulfate + H+ + PAP  (cytosol)
   Genes: SULT2B1 or SULT1A3

3733. transport of cholesterol-sulfate (cytosol to endoplasmic reticulum)
   cholesterol-sulfate [cytosol] <=> cholesterol-sulfate [endoplasmic reticulum]

3734. Transport of Cholesterol Sulfate, Extracellular Space, within Lipoproteins
   cholesterol-sulfate [cytosol] => cholesterol-sulfate [extracellular]
   Evidence: PMID 10998465

3735. Transport of pristanoyl-CoA, Peroxisomal
   pristanoyl-CoA [peroxisome] <=> pristanoyl-CoA [cytosol]

3736. Transport of Pristanoylcoa from Cytosol to Peroxisomes
   ATP [cytosol] + H2O [cytosol] + pristanoyl-CoA [cytosol] => ADP [cytosol] + H+ [cytosol] + Pi [cytosol] + pristanoyl-CoA [peroxisome]
   Genes: ABCD3
   Evidence: PMID 11356164

3737. Phosphatidylserine Scramblase
   PS-LD pool [cytosol] <=> PS-LD pool [Golgi apparatus]
   Evidence: PMID 10856717

3738. Phosphatidylserine Flippase
   ATP [cytosol] + H2O [cytosol] + PS-LD pool [extracellular] => ADP [cytosol] + H+ [cytosol] + Pi [cytosol] + PS-LD pool [cytosol]
   Genes: ATP8A1 or ATP10A
   Evidence: PMID 10198212, 10856717, 11353404

3739. Phosphatidylserine Flippase
   ATP [cytosol] + H2O [cytosol] + PS-LD pool [cytosol] => ADP [cytosol] + H+ [cytosol] + Pi [cytosol] + PS-LD pool [mitochondria]
   Genes: ATP8A1 or ATP10A
   Evidence: PMID 10198212, 10856717, 11353404

3740. Transport of Phosphatidylserine, EC 2.7.8.8
   PS-LD pool [extracellular] <=> PS-LD pool [cytosol]

3741. Phosphatidylserine Transport by ABCa1
   ATP [cytosol] + H2O [cytosol] + PS-LD pool [cytosol] => ADP [cytosol] + H+ [cytosol] + Pi [cytosol] + PS-LD pool [extracellular]
   Genes: ABCA1

3742. transport of 7alpha-hydroxycholest-4-en-3-one (cytosol to endoplasmic reticulum)
   7alpha-hydroxycholest-4-en-3-one [cytosol] <=> 7alpha-hydroxycholest-4-en-3-one [endoplasmic reticulum]
   Evidence: PMID 12543708

3743. Active Transport
   7alpha-hydroxycholest-4-en-3-one [endoplasmic reticulum] + ATP [endoplasmic reticulum] + H2O [endoplasmic reticulum] => 7alpha-hydroxycholest-4-en-3-one [cytosol] + ADP [endoplasmic reticulum] + H+ [endoplasmic reticulum] + Pi [endoplasmic reticulum]
   Evidence: PMID 12543708

3744. Transport of 7Alpha-Hydroxycholest-4-En-3-One, Active Transport
   7alpha-hydroxycholest-4-en-3-one [cytosol] + ATP [cytosol] + H2O [cytosol] => 7alpha-hydroxycholest-4-en-3-one [extracellular] + ADP [cytosol] + H+ [cytosol] + Pi [cytosol]
   Genes: ABCB11 or ABCC3 or ABCC11
   Evidence: PMID 19498215

3745. Transport of 7Alpha-Hydroxycholest-4-En-3-One, Sodium Symport
   7alpha-hydroxycholest-4-en-3-one [cytosol] + Na+ [cytosol] <=> 7alpha-hydroxycholest-4-en-3-one [extracellular] + Na+ [extracellular]
   Genes: SLC10A1
   Evidence: PMID 19498215

3746. Ribose Transport in via Proton Symporter
   H+ [extracellular] + ribose [extracellular] => H+ [cytosol] + ribose [cytosol]
   Evidence: PMID 15234337

3747. transport of ribose (cytosol to extracellular)
   ribose [cytosol] <=> ribose [extracellular]
   Evidence: PMID 15234337

3748. Thiamine Transport in via Proton Symport, Mitochondrial, EC 2.3.1.21
   H+ [inner mitochondria] + thiamin [cytosol] => H+ [mitochondria] + thiamin [mitochondria]
   Evidence: PMID 12014993

3749. Vitamin D3 Transport from Mitochondria
   vitamin D3 [mitochondria] <=> vitamin D3 [cytosol]

3750. transport of vitamin D3 (cytosol to mitochondria)
   H+ [inner mitochondria] + vitamin D3 [cytosol] => H+ [mitochondria] + vitamin D3 [mitochondria]

3751. transport of vitamin D3 (cytosol to extracellular)
   vitamin D3 [cytosol] => vitamin D3 [extracellular]

3752. transport of calcitriol (cytosol to mitochondria)
   calcitriol [cytosol] <=> calcitriol [mitochondria]

3753. calcitriol,adrenodoxin:oxygen oxidoreductase (24-hydroxylating), EC 1.14.15.16
   calcitriol + H+ + NADPH + O2 => calcitetrol + H2O + NADP+  (mitochondria)
   Genes: CYP24A1

3754. transport of fructose (cytosol to extracellular)
   fructose [cytosol] <=> fructose [extracellular]
   Genes: SLC2A9 or SLC2A11 or SLC2A8 or SLC2A5 or SLC2A2 or SLC2A7
   Evidence: PMID 12750891

3755. transport of fructose (cytosol to extracellular)
   fructose [extracellular] + Na+ [extracellular] => fructose [cytosol] + Na+ [cytosol]
   Genes: SLC5A9

3756. transport of 5-aminolevulinate (cytosol to mitochondria)
   5-aminolevulinate [cytosol] <=> 5-aminolevulinate [mitochondria]

3757. transport of inositol (cytosol to endoplasmic reticulum)
   inositol [cytosol] => inositol [endoplasmic reticulum]
   Evidence: PMID 10785372, 1313850, 1992775, 3085711, 7822436, 8240303

3758. transport of inositol (cytosol to extracellular)
   inositol [cytosol] <=> inositol [extracellular]
   Genes: SLC2A13
   Evidence: PMID 10785372, 1313850, 1992775, 3085711, 7822436, 8240303

3759. transport of inositol (cytosol to extracellular)
   inositol [extracellular] + Na+ [extracellular] => inositol [cytosol] + Na+ [cytosol]
   Genes: SLC5A3

3760. transport of inositol (cytosol to extracellular)
   inositol [extracellular] + 2 Na+ [extracellular] => inositol [cytosol] + 2 Na+ [cytosol]
   Genes: SLC5A11 or SLC5A3

3761. transport of inositol (cytosol to extracellular)
   H+ [extracellular] + inositol [extracellular] => H+ [cytosol] + inositol [cytosol]
   Genes: SLC2A13

3762. transport of thymidine (cytosol to extracellular)
   Na+ [extracellular] + thymidine [extracellular] => Na+ [cytosol] + thymidine [cytosol]
   Genes: SLC28A1
   Evidence: PMID 12856181, 10772724

3763. transport of thymidine (cytosol to mitochondria)
   thymidine [cytosol] <=> thymidine [mitochondria]
   Genes: SLC29A1
   Evidence: PMID 12838422, 12006583, 14747464, 16595656, 17187757, 17279066, 7479738

3764. transport of thymidine (cytosol to extracellular)
   thymidine [cytosol] <=> thymidine [extracellular]
   Genes: SLC29A1 or SLC29A2
   Evidence: PMID 12838422, 12006583, 14747464, 16595656, 17187757, 17279066, 7479738

3765. transport of thymidine (cytosol to extracellular)
   2 Na+ [extracellular] + thymidine [extracellular] => 2 Na+ [cytosol] + thymidine [cytosol]
   Genes: SLC28A3
   Evidence: PMID 12856181

3766. transport of thymidine (cytosol to lysosome)
   thymidine [cytosol] <=> thymidine [lysosome]
   Genes: SLC29A3

3767. Thymidine Transport in via Proton Symport Reversible
   H+ [extracellular] + thymidine [extracellular] <=> H+ [cytosol] + thymidine [cytosol]
   Genes: SLC28A3

3768. transport of nicotinate (cytosol to extracellular)
   nicotinate [cytosol] <=> nicotinate [extracellular]
   Evidence: PMID 17928533

3769. Transport of Nicotinate
   H+ [extracellular] + nicotinate [extracellular] => H+ [cytosol] + nicotinate [cytosol]
   Genes: SLC22A13
   Evidence: PMID 18411268, 15728713

3770. Nicotinate Transport by Smct1
   Na+ [extracellular] + nicotinate [extracellular] <=> Na+ [cytosol] + nicotinate [cytosol]
   Genes: SLC5A8

3771. transport of creatine (cytosol to extracellular)
   creatine [cytosol] <=> creatine [extracellular]
   Genes: SLC6A8 or SLC16A9
   Evidence: PMID 11165387, 12110547, 12145274, 15918910, 3896131, 9386672

3772. transport of creatine (cytosol to extracellular)
   creatine [extracellular] + 2 Na+ [extracellular] => creatine [cytosol] + 2 Na+ [cytosol]
   Genes: SLC6A8

3773. transport of creatine (cytosol to mitochondria)
   creatine [cytosol] => creatine [mitochondria]

3774. transport of deoxyguanosine (cytosol to mitochondria)
   deoxyguanosine [cytosol] => deoxyguanosine [mitochondria]
   Genes: SLC29A1 or SLC29A2
   Evidence: PMID 12006583, 16595656, 17187757, 3566277

3775. transport of histamine (cytosol to extracellular)
   histamine [cytosol] <=> histamine [extracellular]
   Genes: SLC22A2 or SLC22A3 or SLC22A1
   Evidence: PMID 12883891

3776. S-Adenosyl-L-Methionine:Histamine N-Tele-Methyltransferase, Extracellular
   histamine + SAM => H+ + N-methylhistamine + SAH  (extracellular)
   Genes: HNMT
   Evidence: PMID 12358773

3777. transport of cytidine (cytosol to extracellular)
   cytidine [cytosol] <=> cytidine [extracellular]
   Genes: SLC29A1 or SLC29A2
   Evidence: PMID 12838422, 12006583, 14747464, 16595656, 17187757, 17279066, 7479738

3778. transport of cytidine (cytosol to extracellular)
   cytidine [extracellular] + Na+ [extracellular] => cytidine [cytosol] + Na+ [cytosol]
   Genes: SLC28A1
   Evidence: PMID 12856181, 10772724

3779. transport of cytidine (cytosol to lysosome)
   cytidine [cytosol] <=> cytidine [lysosome]
   Genes: SLC29A3

3780. transport of cytidine (cytosol to mitochondria)
   cytidine [cytosol] <=> cytidine [mitochondria]
   Genes: SLC29A1

3781. transport of cytidine (cytosol to nucleus)
   cytidine [cytosol] <=> cytidine [nucleus]

3782. Cytidine Transport in via Proton Symport, Reversible
   cytidine [extracellular] + H+ [extracellular] <=> cytidine [cytosol] + H+ [cytosol]
   Genes: SLC28A3

3783. transport of cytidine (cytosol to extracellular)
   cytidine [extracellular] + 2 Na+ [extracellular] => cytidine [cytosol] + 2 Na+ [cytosol]
   Genes: SLC28A3
   Evidence: PMID 12856181

3784. transport of deoxyuridine (cytosol to extracellular)
   deoxyuridine [cytosol] <=> deoxyuridine [extracellular]
   Genes: SLC29A1 or SLC29A2
   Evidence: PMID 12838422, 12006583, 14747464, 16595656, 17187757, 17279066, 7479738

3785. transport of deoxyuridine (cytosol to extracellular)
   deoxyuridine [extracellular] + Na+ [extracellular] => deoxyuridine [cytosol] + Na+ [cytosol]
   Genes: SLC28A2 or SLC28A1 or SLC28A3
   Evidence: PMID 12856181, 10772724

3786. transport of deoxyuridine (cytosol to nucleus)
   deoxyuridine [cytosol] <=> deoxyuridine [nucleus]

3787. transport of deoxyuridine (cytosol to extracellular)
   deoxyuridine [extracellular] + 2 Na+ [extracellular] => deoxyuridine [cytosol] + 2 Na+ [cytosol]
   Genes: SLC28A3
   Evidence: PMID 12856181

3788. transport of spermine (cytosol to extracellular)
   spermine [cytosol] <=> spermine [extracellular]
   Genes: SLC22A1
   Evidence: PMID 1526979

3789. Spermine Transport via Proton Antiport
   H+ [cytosol] + spermine [extracellular] <=> H+ [extracellular] + spermine [cytosol]
   Evidence: PMID 21749716

3790. transport of spermine (cytosol to peroxisome)
   spermine [cytosol] <=> spermine [peroxisome]
   Genes: PXMP2
   Evidence: PMID 19352492
   Note: PXMP2 forms a non-selective pore in the peroxisomal membrane; Pxmp2-/- mice keep part of this permeability (PMID:19352492)

3791. transport of ascorbate (cytosol to extracellular)
   ascorbate [extracellular] + Na+ [extracellular] => ascorbate [cytosol] + Na+ [cytosol]
   Genes: SLC23A2 or SLC23A1
   Evidence: PMID 14977409

3792. transport of ascorbate (cytosol to extracellular)
   ascorbate [cytosol] <=> ascorbate [extracellular]

3793. transport of ascorbate (cytosol to extracellular)
   ascorbate [extracellular] + 2 Na+ [extracellular] => ascorbate [cytosol] + 2 Na+ [cytosol]
   Genes: SLC23A2 or SLC23A1
   Evidence: PMID 12845532

3794. Transport of L-Ascorbate by Svct1 Or Svct2 Transporter
   ascorbate [extracellular] + ATP [cytosol] + H2O [cytosol] + 2 Na+ [extracellular] => ADP [cytosol] + ascorbate [cytosol] + H+ [cytosol] + 2 Na+ [cytosol] + Pi [cytosol]
   Genes: SLC23A2 or SLC23A1
   Evidence: PMID 18094143, 11396616, 17222174
   Note: https://doi.org/10.1258/000456306775141713 chapter 19, page 395-398

3795. transport of uridine (cytosol to extracellular)
   uridine [cytosol] <=> uridine [extracellular]
   Genes: SLC29A1 or SLC29A2
   Evidence: PMID 12838422, 12006583, 14747464, 16595656, 17187757, 17279066, 7479738

3796. transport of uridine (cytosol to extracellular)
   Na+ [extracellular] + uridine [extracellular] => Na+ [cytosol] + uridine [cytosol]
   Genes: SLC28A2 or SLC28A1
   Evidence: PMID 12856181, 10772724

3797. transport of uridine (cytosol to lysosome)
   uridine [cytosol] <=> uridine [lysosome]
   Genes: SLC29A3

3798. transport of uridine (cytosol to mitochondria)
   uridine [cytosol] <=> uridine [mitochondria]
   Genes: SLC29A1

3799. transport of uridine (cytosol to nucleus)
   uridine [cytosol] <=> uridine [nucleus]

3800. Uridine Transport in via Proton Symport Reversible
   H+ [extracellular] + uridine [extracellular] <=> H+ [cytosol] + uridine [cytosol]
   Genes: SLC28A3

3801. transport of uridine (cytosol to extracellular)
   2 Na+ [extracellular] + uridine [extracellular] => 2 Na+ [cytosol] + uridine [cytosol]
   Genes: SLC28A3
   Evidence: PMID 12856181

3802. transport of deoxyadenosine (cytosol to extracellular)
   deoxyadenosine [extracellular] + Na+ [extracellular] => deoxyadenosine [cytosol] + Na+ [cytosol]
   Genes: SLC28A1
   Evidence: PMID 12856181, 10772724

3803. transport of deoxyadenosine (cytosol to extracellular)
   deoxyadenosine [cytosol] <=> deoxyadenosine [extracellular]
   Genes: SLC29A1 or SLC29A2
   Evidence: PMID 12838422, 12006583, 14747464, 16595656, 17187757, 17279066, 7479738

3804. transport of deoxyadenosine (cytosol to extracellular)
   deoxyadenosine [extracellular] + 2 Na+ [extracellular] => deoxyadenosine [cytosol] + 2 Na+ [cytosol]
   Genes: SLC28A3
   Evidence: PMID 12856181

3805. transport of deoxycytidine (cytosol to extracellular)
   deoxycytidine [extracellular] + Na+ [extracellular] => deoxycytidine [cytosol] + Na+ [cytosol]
   Genes: SLC28A1
   Evidence: PMID 12856181, 10772724

3806. transport of deoxycytidine (cytosol to extracellular)
   deoxycytidine [cytosol] <=> deoxycytidine [extracellular]
   Genes: SLC29A1 or SLC29A2
   Evidence: PMID 12838422, 12006583, 14747464, 16595656, 17187757, 17279066, 7479738

3807. transport of deoxycytidine (cytosol to extracellular)
   deoxycytidine [extracellular] + 2 Na+ [extracellular] => deoxycytidine [cytosol] + 2 Na+ [cytosol]
   Genes: SLC28A3
   Evidence: PMID 12856181

3808. transport of deoxycytidine (cytosol to mitochondria)
   deoxycytidine [cytosol] <=> deoxycytidine [mitochondria]
   Genes: SLC29A1 or SLC29A2
   Evidence: PMID 12838422, 12006583, 14747464, 16595656, 17187757, 17279066, 7479738

3809. transport of deoxycytidine (cytosol to nucleus)
   deoxycytidine [cytosol] <=> deoxycytidine [nucleus]

3810. transport of deoxyguanosine (cytosol to extracellular)
   deoxyguanosine [extracellular] + Na+ [extracellular] => deoxyguanosine [cytosol] + Na+ [cytosol]
   Genes: SLC28A2
   Evidence: PMID 12856181, 10772724

3811. transport of deoxyguanosine (cytosol to extracellular)
   deoxyguanosine [cytosol] <=> deoxyguanosine [extracellular]
   Genes: SLC29A1 or SLC29A2
   Evidence: PMID 12838422, 12006583, 14747464, 16595656, 17187757, 17279066, 7479738

3812. transport of deoxyguanosine (cytosol to extracellular)
   deoxyguanosine [extracellular] + 2 Na+ [extracellular] => deoxyguanosine [cytosol] + 2 Na+ [cytosol]
   Genes: SLC28A3
   Evidence: PMID 12856181

3813. transport of Fe2+ (cytosol to mitochondria)
   Fe2+ [cytosol] => Fe2+ [mitochondria]
   Genes: SLC25A37 or SLC25A28

3814. transport of N-acetylneuraminate (cytosol to nucleus)
   N-acetylneuraminate [cytosol] <=> N-acetylneuraminate [nucleus]

3815. transport of Fe2+ (cytosol to extracellular)
   Fe2+ [extracellular] + H+ [extracellular] => Fe2+ [cytosol] + H+ [cytosol]
   Genes: SLC11A1 or SLC11A2 or SLC40A1
   Evidence: PMID 14530970

3816. transport of Fe2+ (cytosol to extracellular)
   Fe2+ [cytosol] => Fe2+ [extracellular]
   Genes: SLC40A1

3817. transport of zinc (cytosol to extracellular)
   H+ [extracellular] + zinc [extracellular] => H+ [cytosol] + zinc [cytosol]
   Genes: SLC39A14 or SLC11A2 or SLC39A8 or SLC39A5 or SLC39A6 or SLC39A3 or SLC39A1 or SLC39A4 or SLC39A2 or SLC39A10
   Evidence: PMID 14530970

3818. transport of zinc (cytosol to extracellular)
   zinc [cytosol] => zinc [extracellular]
   Genes: SLC30A1
   Evidence: PMID 12748859

3819. transport of zinc (cytosol to Golgi apparatus)
   zinc [cytosol] => zinc [Golgi apparatus]
   Genes: SLC30A6 or SLC30A7

3820. transport of zinc (cytosol to endoplasmic reticulum)
   zinc [cytosol] <=> zinc [endoplasmic reticulum]
   Genes: SLC39A7

3821. transport of thiamin (cytosol to extracellular)
   H+ [extracellular] + thiamin [extracellular] => H+ [cytosol] + thiamin [cytosol]
   Genes: SLC19A2 or SLC19A3
   Evidence: PMID 14770311

3822. Transport of Thiamine
   ATP [cytosol] + H2O [cytosol] + thiamin [cytosol] => ADP [cytosol] + H+ [cytosol] + Pi [cytosol] + thiamin [extracellular]
   Evidence: PMID 10964259, 8254515
   Note: https://doi.org/10.1258/000456306775141713 chapter 11, page 275

3823. Thiamine Transprot (Passive - Red Blood Cell)
   thiamin [extracellular] <=> thiamin [cytosol]
   Evidence: PMID 21749716

3824. Thiamine Transport in via Proton Antiport
   H+ [cytosol] + thiamin [extracellular] <=> H+ [extracellular] + thiamin [cytosol]
   Genes: SLC19A2 or SLC19A3

3825. transport of noradrenaline (cytosol to extracellular)
   noradrenaline [cytosol] <=> noradrenaline [extracellular]
   Genes: SLC22A2 or SLC22A3 or SLC29A4 or SLC22A1
   Evidence: PMID 12883891

3826. transport of noradrenaline (cytosol to extracellular)
   2 Na+ [extracellular] + noradrenaline [extracellular] => 2 Na+ [cytosol] + noradrenaline [cytosol]
   Genes: SLC6A2 or SLC6A3

3827. transport of noradrenaline (cytosol to extracellular)
   2 ATP [cytosol] + 2 H2O [cytosol] + 3 noradrenaline [cytosol] => 2 ADP [cytosol] + 2 H+ [cytosol] + 3 noradrenaline [extracellular] + 2 Pi [cytosol]
   Genes: SLC18A1 or SLC18A2

3828. transport of noradrenaline (cytosol to extracellular)
   Na+ [extracellular] + noradrenaline [extracellular] => Na+ [cytosol] + noradrenaline [cytosol]
   Genes: SLC6A2 or SLC6A3

3829. transport of serotonin (cytosol to extracellular)
   serotonin [cytosol] <=> serotonin [extracellular]
   Genes: SLC22A2 or SLC22A3 or SLC29A4 or SLC22A1
   Evidence: PMID 12883891

3830. transport of serotonin (cytosol to extracellular)
   2 K+ [cytosol] + 2 Na+ [extracellular] + serotonin [extracellular] => 2 K+ [extracellular] + 2 Na+ [cytosol] + serotonin [cytosol]
   Genes: SLC6A4

3831. Serotonin Transport by Ent4
   H+ [extracellular] + serotonin [extracellular] <=> H+ [cytosol] + serotonin [cytosol]
   Genes: SLC29A4

3832. transport of serotonin (cytosol to extracellular)
   Na+ [extracellular] + serotonin [extracellular] => Na+ [cytosol] + serotonin [cytosol]

3833. transport of LTD4 (cytosol to extracellular)
   LTD4 [cytosol] <=> LTD4 [extracellular]
   Evidence: PMID 12883891, 12856180, 11023036, 1554704, 18021224, 4553030, 793184, 8725559, 8781017, 12739169

3834. transport of thromboxane B2 (cytosol to extracellular)
   thromboxane B2 [cytosol] <=> thromboxane B2 [extracellular]
   Genes: SLC22A10
   Evidence: PMID 12883891, 12856180, 11023036, 1554704, 18021224, 4553030, 793184, 8725559, 8781017, 12739169

3835. transport of leukotriene A4 (cytosol to extracellular)
   leukotriene A4 [cytosol] <=> leukotriene A4 [extracellular]
   Genes: SLC22A10
   Evidence: PMID 12883891, 12856180, 11023036, 1554704, 18021224, 4553030, 793184, 8725559, 8781017, 12739169

3836. transport of leukotriene B4 (cytosol to extracellular)
   leukotriene B4 [cytosol] <=> leukotriene B4 [extracellular]
   Genes: SLC22A10
   Evidence: PMID 12883891, 12856180, 11023036, 1554704, 18021224, 4553030, 793184, 8725559, 8781017, 12739169

3837. transport of leukotriene F4 (cytosol to extracellular)
   leukotriene F4 [cytosol] <=> leukotriene F4 [extracellular]
   Genes: SLC22A10
   Evidence: PMID 12883891, 12856180, 11023036, 1554704, 18021224, 4553030, 793184, 8725559, 8781017, 12739169

3838. transport of reverse triiodthyronine (cytosol to extracellular)
   reverse triiodthyronine [cytosol] <=> reverse triiodthyronine [extracellular]
   Genes: SLCO4A1 or SLCO1B1 or SLCO1C1
   Evidence: PMID 12883891, 12856180, 11023036, 1554704, 18021224, 4553030, 793184, 8725559, 8781017, 12739169

3839. transport of prostaglandin A1 (cytosol to extracellular)
   prostaglandin A1 [cytosol] <=> prostaglandin A1 [extracellular]
   Genes: SLC22A10
   Evidence: PMID 12883891, 12856180, 11023036, 1554704, 18021224, 4553030, 793184, 8725559, 8781017, 12739169

3840. transport of prostaglandin B1 (cytosol to extracellular)
   prostaglandin B1 [cytosol] <=> prostaglandin B1 [extracellular]
   Genes: SLC22A10
   Evidence: PMID 12883891, 12856180, 11023036, 1554704, 18021224, 4553030, 793184, 8725559, 8781017, 12739169

3841. transport of prostaglandin B2 (cytosol to extracellular)
   prostaglandin B2 [cytosol] <=> prostaglandin B2 [extracellular]
   Genes: SLC22A10
   Evidence: PMID 12883891, 12856180, 11023036, 1554704, 18021224, 4553030, 793184, 8725559, 8781017, 12739169

3842. transport of prostaglandin C1 (cytosol to extracellular)
   prostaglandin C1 [cytosol] <=> prostaglandin C1 [extracellular]
   Genes: SLC22A10
   Evidence: PMID 12883891, 12856180, 11023036, 1554704, 18021224, 4553030, 793184, 8725559, 8781017, 12739169

3843. transport of prostaglandin C2 (cytosol to extracellular)
   prostaglandin C2 [cytosol] <=> prostaglandin C2 [extracellular]
   Genes: SLC22A10
   Evidence: PMID 12883891, 12856180, 11023036, 1554704, 18021224, 4553030, 793184, 8725559, 8781017, 12739169

3844. transport of prostaglandin D1 (cytosol to extracellular)
   prostaglandin D1 [cytosol] <=> prostaglandin D1 [extracellular]
   Genes: SLC22A10
   Evidence: PMID 12883891, 12856180, 11023036, 1554704, 18021224, 4553030, 793184, 8725559, 8781017, 12739169

3845. transport of deoxyinosine (cytosol to extracellular)
   deoxyinosine [extracellular] + Na+ [extracellular] => deoxyinosine [cytosol] + Na+ [cytosol]
   Genes: SLC28A2 or SLC28A3
   Evidence: PMID 12856181, 10772724

3846. transport of deoxyinosine (cytosol to extracellular)
   deoxyinosine [cytosol] => deoxyinosine [extracellular]
   Genes: SLC29A1 or SLC29A2
   Evidence: PMID 12838422, 12006583, 14747464, 16595656, 17187757, 17279066, 7479738

3847. transport of deoxyinosine (cytosol to extracellular)
   deoxyinosine [extracellular] + 2 Na+ [extracellular] => deoxyinosine [cytosol] + 2 Na+ [cytosol]
   Genes: SLC28A3
   Evidence: PMID 12856181

3848. transport of sulfotaurolithocholate (cytosol to extracellular)
   ATP [cytosol] + H2O [cytosol] + sulfotaurolithocholate [cytosol] => ADP [cytosol] + H+ [cytosol] + Pi [cytosol] + sulfotaurolithocholate [extracellular]
   Genes: ABCC1
   Evidence: PMID 17404808

3849. transport of sulfotaurolithocholate (cytosol to extracellular)
   Na+ [extracellular] + sulfotaurolithocholate [extracellular] => Na+ [cytosol] + sulfotaurolithocholate [cytosol]
   Genes: SLC10A6

3850. Release of B12 by SIMPle Diffusion
   cobamide-coenzyme [cytosol] => cobamide-coenzyme [extracellular]
   Note: https://books.google.se/books/about/Advanced_Nutrition_and_Human_Metabolism.html?id=6CBrPX8oIX8C Sareen S. Gropper, Jack L. Smith, James L. Groff (2009) Advanced nutrition and human metabolism, Wadsworth cengage learning, 5th edition, page 359-360.

3851. Transport of Adenosylcobalamin into the Intestine
   cobamide-coenzyme [extracellular] => cobamide-coenzyme [cytosol]
   Genes: CUBN and CBLIF and AMN
   Evidence: PMID 19832808
   Note: Janos Zempleni, Robert B. Rucker, Donald B. McCormick, John W. Suttie (2007) Handbook of vitamins, CRC press, chapter 13, page 418-422

3852. Transport of Glycylproline by the Apical Pept1 Amino Acid Transporters
   H+ [extracellular] + Glycylproline [extracellular] => H+ [cytosol] + Glycylproline [cytosol]
   Genes: SLC15A1
   Evidence: PMID 7858848, 14965252, 14977407, 10330047

3853. Transport of Glycylproline
   Glycylproline [cytosol] <=> Glycylproline [extracellular]
   Evidence: PMID 24870542

3854. transport of nitrite (cytosol to extracellular)
   nitrite [cytosol] <=> nitrite [extracellular]

3855. Nitrite Dioxide Transport, Assumed Diffusion
   H+ [extracellular] + nitrite [extracellular] <=> H+ [cytosol] + nitrite [cytosol]

3856. Transport of Leucylleucine by the Apical Pept1 Amino Acid Transporters
   H+ [extracellular] + Leucylleucine [extracellular] => H+ [cytosol] + Leucylleucine [cytosol]
   Genes: SLC15A1
   Evidence: PMID 7858848, 14965252, 14977407, 10330047

3857. Transport of Leucylleucine, Reversible
   Leucylleucine [cytosol] <=> Leucylleucine [extracellular]
   Evidence: PMID 24870542

3858. Transport of Prolylglycine by the Apical Pept1 Amino Acid Transporters
   H+ [extracellular] + L-Prolinylglycine [extracellular] => H+ [cytosol] + L-Prolinylglycine [cytosol]
   Genes: SLC15A1
   Evidence: PMID 7858848, 14965252, 14977407, 10330047

3859. Transport of Prolylglycine
   L-Prolinylglycine [cytosol] <=> L-Prolinylglycine [extracellular]
   Evidence: PMID 24870542

3860. transport of N-acetylneuraminate (cytosol to lysosome)
   H+ [cytosol] + N-acetylneuraminate [cytosol] <=> H+ [lysosome] + N-acetylneuraminate [lysosome]
   Genes: SLC17A5

3861. transport of histamine (cytosol to extracellular)
   2 ATP [cytosol] + 2 H2O [cytosol] + 3 histamine [cytosol] => 2 ADP [cytosol] + 2 H+ [cytosol] + 3 histamine [extracellular] + 2 Pi [cytosol]
   Genes: SLC18A1 or SLC18A2

3862. transport of D-aspartate (cytosol to extracellular)
   D-aspartate [extracellular] + H+ [extracellular] + K+ [cytosol] + 3 Na+ [extracellular] => D-aspartate [cytosol] + H+ [cytosol] + K+ [extracellular] + 3 Na+ [cytosol]
   Genes: SLC1A3 or SLC1A6 or SLC1A1 or SLC1A2 or SLC1A7

3863. transport of D-aspartate (cytosol to peroxisome)
   D-aspartate [cytosol] <=> D-aspartate [peroxisome]
   Genes: PXMP2
   Evidence: PMID 19352492
   Note: PXMP2 forms a non-selective pore in the peroxisomal membrane; Pxmp2-/- mice keep part of this permeability (PMID:19352492)

3864. D-Aspartate Transport, Extracellular
   D-aspartate [cytosol] <=> D-aspartate [extracellular]
   Note: D-aspartate may exit by diffusion or require specific transporters.

3865. Transport of Vitamin K into Lymph
   phylloquinone [cytosol] => phylloquinone [extracellular]
   Evidence: PMID 18841274

3866. transport of phylloquinone (cytosol to extracellular)
   ATP [cytosol] + H2O [cytosol] + phylloquinone [extracellular] => ADP [cytosol] + H+ [cytosol] + phylloquinone [cytosol] + Pi [cytosol]

3867. transport of calcitriol (cytosol to nucleus)
   calcitriol [cytosol] <=> calcitriol [nucleus]
   Evidence: PMID 16374421

3868. transport of LTD4 (cytosol to endoplasmic reticulum)
   LTD4 [cytosol] <=> LTD4 [endoplasmic reticulum]

3869. transport of leukotriene A4 (cytosol to endoplasmic reticulum)
   leukotriene A4 [cytosol] <=> leukotriene A4 [endoplasmic reticulum]

3870. transport of leukotriene B4 (cytosol to endoplasmic reticulum)
   leukotriene B4 [cytosol] <=> leukotriene B4 [endoplasmic reticulum]

3871. transport of D-proline (cytosol to lysosome)
   D-proline [cytosol] + H+ [cytosol] <=> D-proline [lysosome] + H+ [lysosome]
   Genes: SLC36A1

3872. transport of D-proline (cytosol to extracellular)
   D-proline [extracellular] + H+ [extracellular] => D-proline [cytosol] + H+ [cytosol]
   Genes: SLC36A1

3873. D-Proline Transport, Extracellular
   D-proline [cytosol] <=> D-proline [extracellular]
   Note: added during gap-filling. Diffusion into the blood is assumed.

3874. transport of etiocholanolone (cytosol to endoplasmic reticulum)
   etiocholanolone [cytosol] <=> etiocholanolone [endoplasmic reticulum]

3875. Transport of 3Alpha-Hydroxy-5Beta-Androstan-17-One, Endoplasmatic Reticulum
   ATP [cytosol] + etiocholanolone [endoplasmic reticulum] + H2O [cytosol] => ADP [cytosol] + etiocholanolone [cytosol] + H+ [cytosol] + Pi [cytosol]
   Evidence: PMID 15290871

3876. transport of etiocholanolone (cytosol to extracellular)
   etiocholanolone [cytosol] <=> etiocholanolone [extracellular]

3877. Transport of 3Alpha-Hydroxy-5Beta-Androstan-17-One, Extracellular
   ATP [cytosol] + etiocholanolone [cytosol] + H2O [cytosol] => ADP [cytosol] + etiocholanolone [extracellular] + H+ [cytosol] + Pi [cytosol]
   Genes: ABCB1
   Evidence: PMID 15290871

3878. transport of D-ornithine (cytosol to peroxisome)
   D-ornithine [cytosol] <=> D-ornithine [peroxisome]
   Genes: PXMP2
   Evidence: PMID 19352492
   Note: PXMP2 forms a non-selective pore in the peroxisomal membrane; Pxmp2-/- mice keep part of this permeability (PMID:19352492)

3879. Transport of Ornithine, Peroxisomal
   D-ornithine [peroxisome] + H+ [cytosol] <=> D-ornithine [cytosol] + H+ [peroxisome]
   Evidence: PMID 12807890

3880. transport of D-ornithine (cytosol to extracellular)
   D-ornithine [cytosol] <=> D-ornithine [extracellular]

3881. Transport of Ornithine, Extracellular Space
   D-ornithine [cytosol] + H+ [extracellular] <=> D-ornithine [extracellular] + H+ [cytosol]
   Evidence: PMID 12807890

3882. transport of creatinine (cytosol to extracellular)
   creatinine [cytosol] <=> creatinine [extracellular]
   Genes: SLC22A2

3883. transport of creatinine (cytosol to extracellular)
   creatinine [extracellular] + H+ [extracellular] => creatinine [cytosol] + H+ [cytosol]
   Genes: SLC47A1 or SLC47A2

3884. transport of guanidine (cytosol to extracellular)
   guanidine [cytosol] <=> guanidine [extracellular]
   Genes: SLC22A3 or SLC22A1

3885. transport of guanidine (cytosol to extracellular)
   guanidine [extracellular] + H+ [extracellular] => guanidine [cytosol] + H+ [cytosol]
   Genes: SLC47A1 or SLC47A2

3886. transport of metformin (cytosol to extracellular)
   metformin [cytosol] <=> metformin [extracellular]
   Genes: SLC22A2 or SLC22A1

3887. transport of metformin (cytosol to extracellular)
   H+ [extracellular] + metformin [extracellular] => H+ [cytosol] + metformin [cytosol]
   Genes: SLC47A1 or SLC47A2

3888. Vitamin Transport by ABCa4
   ATP [cytosol] + H2O [cytosol] + retinal [extracellular] => ADP [cytosol] + H+ [cytosol] + Pi [cytosol] + retinal [cytosol]
   Genes: ABCA4

3889. Transport of Retinal
   retinal [cytosol] <=> retinal [extracellular]
   Evidence: PMID 24870542

3890. Transport of 6Z,9Z-Octadecadienoylcarnitine
   (6Z,9Z)-octadecadienoylcarnitine [cytosol] + Na+ [cytosol] => (6Z,9Z)-octadecadienoylcarnitine [extracellular] + Na+ [extracellular]
   Genes: SLC22A5

3891. Transport of 6Z,9Z-Octadecadienoylcarnitine
   (6Z,9Z)-octadecadienoylcarnitine [extracellular] <=> (6Z,9Z)-octadecadienoylcarnitine [cytosol]

3892. Transport of L-Oleoylcarnitine
   Na+ [cytosol] + octadecenoylcarnitine(5) [cytosol] => Na+ [extracellular] + octadecenoylcarnitine(5) [extracellular]
   Genes: SLC22A5

3893. Transport of L-Oleoylcarnitine
   octadecenoylcarnitine(5) [extracellular] <=> octadecenoylcarnitine(5) [cytosol]

3894. Transport of O-Octadecanoyl-R-Carnitine
   Na+ [cytosol] + stearoylcarnitine [cytosol] => Na+ [extracellular] + stearoylcarnitine [extracellular]
   Genes: SLC22A5

3895. Transport of O-Octadecanoyl-R-Carnitine
   stearoylcarnitine [extracellular] <=> stearoylcarnitine [cytosol]